Biosynthesis of secondary metabolites - Thiosulfativibrio zosterae (part 1 of 2)
KEGG pathway tzo01110
Organism: Thiosulfativibrio zosterae (Prokaryotes > Bacteria > other Gammaproteobacteria > Thiosulfativibrio)
Genes are placed on KEGG's reference pathway by orthology. The organism may not use every step.
Class: Pathway map

[Valine/isoleucine biosynthesis, pyruvate => valine / 2-oxobutanoate => isoleucine (module M00019, complete in this genome)]
1) Pyruvate <=> (S)-2-Acetolactate. (S)-2-Acetolactate + CO2 <=> 2 Pyruvate (R00226, EC 2.2.1.6). Catalysed by acetolactate synthase I/II/III large subunit: ilvB (THMIRHAT_00580), THMIRHAT_00800, ilvI (THMIRHAT_18080); acetolactate synthase I/III small subunit: ilvH (THMIRHAT_18070).
2) (S)-2-Acetolactate <=> 3-Hydroxy-3-methyl-2-oxobutanoic acid (R05071, EC 1.1.1.86). Catalysed by ketol-acid reductoisomerase: ilvC (THMIRHAT_18060).
3) 3-Hydroxy-3-methyl-2-oxobutanoic acid <=> (R)-2,3-Dihydroxy-3-methylbutanoate. (R)-2,3-Dihydroxy-3-methylbutanoate + NADP+ <=> 3-Hydroxy-3-methyl-2-oxobutanoic acid + NADPH + H+ (R04440, EC 1.1.1.86). Catalysed by ketol-acid reductoisomerase: ilvC.
  Alternative to steps 2-3: (S)-2-Acetolactate => (R)-2,3-Dihydroxy-3-methylbutanoate. (R)-2,3-Dihydroxy-3-methylbutanoate + NADP+ <=> (S)-2-Acetolactate + NADPH + H+ (R04439, EC 1.1.1.86). Catalysed by ketol-acid reductoisomerase: ilvC.
4) (R)-2,3-Dihydroxy-3-methylbutanoate <=> 3-Methyl-2-oxobutanoic acid. (R)-2,3-Dihydroxy-3-methylbutanoate <=> 3-Methyl-2-oxobutanoic acid + H2O (R04441, EC 4.2.1.9). Catalysed by dihydroxy-acid dehydratase: ilvD (THMIRHAT_06930).
5) 3-Methyl-2-oxobutanoic acid <=> L-Valine. L-Valine + 2-Oxoglutarate <=> 3-Methyl-2-oxobutanoic acid + L-Glutamate (R01214, EC 2.6.1.42). Catalysed by branched-chain amino acid aminotransferase: ilvE (THMIRHAT_06360).
6) New starting compound: 2-Oxobutanoate <=> (S)-2-Aceto-2-hydroxybutanoate. Pyruvate + 2-Oxobutanoate <=> (S)-2-Aceto-2-hydroxybutanoate + CO2 (R08648, EC 2.2.1.6). Catalysed by acetolactate synthase I/II/III large subunit: ilvB, THMIRHAT_00800, ilvI; acetolactate synthase I/III small subunit: ilvH.
7) (S)-2-Aceto-2-hydroxybutanoate <=> (R)-3-Hydroxy-3-methyl-2-oxopentanoate (R05069, EC 1.1.1.86). Catalysed by ketol-acid reductoisomerase: ilvC.
8) (R)-3-Hydroxy-3-methyl-2-oxopentanoate <=> (R)-2,3-Dihydroxy-3-methylpentanoate. (R)-2,3-Dihydroxy-3-methylpentanoate + NADP+ <=> (R)-3-Hydroxy-3-methyl-2-oxopentanoate + NADPH + H+ (R05068, EC 1.1.1.86). Catalysed by ketol-acid reductoisomerase: ilvC.
9) (R)-2,3-Dihydroxy-3-methylpentanoate <=> (S)-3-Methyl-2-oxopentanoic acid. (R)-2,3-Dihydroxy-3-methylpentanoate <=> (S)-3-Methyl-2-oxopentanoic acid + H2O (R05070, EC 4.2.1.9). Catalysed by dihydroxy-acid dehydratase: ilvD.
10) (S)-3-Methyl-2-oxopentanoic acid <=> L-Isoleucine. L-Isoleucine + 2-Oxoglutarate <=> (S)-3-Methyl-2-oxopentanoic acid + L-Glutamate (R02199, EC 2.6.1.42). Catalysed by branched-chain amino acid aminotransferase: ilvE.

[Heme biosynthesis, plants and bacteria, glutamate => heme (module M00121, complete in this genome)]
1) L-Glutamate <=> L-Glutamyl-tRNA(Glu). tRNA(Glu) + L-Glutamate + ATP <=> L-Glutamyl-tRNA(Glu) + Diphosphate + AMP (R05578, EC 6.1.1.17). Catalysed by glutamyl-tRNA synthetase: gltX (THMIRHAT_14190).
2) L-Glutamyl-tRNA(Glu) <=> (S)-4-Amino-5-oxopentanoate. L-Glutamyl-tRNA(Glu) + NADPH + H+ <=> (S)-4-Amino-5-oxopentanoate + tRNA(Glu) + NADP+ (R04109, EC 1.2.1.70). Catalysed by glutamyl-tRNA reductase: hemA (THMIRHAT_19620).
3) (S)-4-Amino-5-oxopentanoate <=> 5-Aminolevulinate. 5-Aminolevulinate <=> (S)-4-Amino-5-oxopentanoate (R02272, EC 5.4.3.8). Catalysed by glutamate-1-semialdehyde 2,1-aminomutase: hemL (THMIRHAT_11630).
4) 5-Aminolevulinate <=> Porphobilinogen. 2 5-Aminolevulinate <=> Porphobilinogen + 2 H2O (R00036, EC 4.2.1.24). Catalysed by porphobilinogen synthase: hemB (THMIRHAT_20880).
5) Porphobilinogen <=> Hydroxymethylbilane. 4 Porphobilinogen + H2O <=> Hydroxymethylbilane + 4 Ammonia (R00084, EC 2.5.1.61). Catalysed by hydroxymethylbilane synthase: hemC (THMIRHAT_01190).
6) Hydroxymethylbilane <=> Uroporphyrinogen III. Hydroxymethylbilane <=> Uroporphyrinogen III + H2O (R03165, EC 4.2.1.75). Catalysed by uroporphyrinogen-III synthase: THMIRHAT_01200.
7) Uroporphyrinogen III <=> Coproporphyrinogen III. Uroporphyrinogen III <=> Coproporphyrinogen III + 4 CO2 (R03197, EC 4.1.1.37). Catalysed by uroporphyrinogen decarboxylase: hemE (THMIRHAT_22210).
8) Coproporphyrinogen III <=> Protoporphyrinogen IX. Coproporphyrinogen III + Oxygen <=> Protoporphyrinogen IX + 2 CO2 + 2 H2O (R03220, EC 1.3.3.3). Catalysed by coproporphyrinogen III oxidase: hemF (THMIRHAT_00100). Alternatively: Coproporphyrinogen III + 2 S-Adenosyl-L-methionine <=> Protoporphyrinogen IX + 2 CO2 + 2 L-Methionine + 2 5'-Deoxyadenosine (R06895, EC 1.3.98.3). Catalysed by oxygen-independent coproporphyrinogen III oxidase: hemN (THMIRHAT_05830).
9) Protoporphyrinogen IX => Protoporphyrin. Protoporphyrinogen IX + 3 Acceptor <=> Protoporphyrin + 3 Reduced acceptor (R12605, EC 1.3.99.-). Catalysed by protoporphyrinogen IX oxidase: THMIRHAT_11000.
10) Protoporphyrin <=> Heme. Protoporphyrin + Fe2+ <=> Heme + 2 H+ (R00310, EC 4.98.1.1). Catalysed by protoporphyrin/coproporphyrin ferrochelatase: hemH2 (THMIRHAT_17120).

[Histidine biosynthesis, PRPP => histidine (module M00026, complete in this genome)]
1) 5-Phospho-alpha-D-ribose 1-diphosphate <=> 1-(5-Phospho-D-ribosyl)-ATP. 1-(5-Phospho-D-ribosyl)-ATP + Diphosphate <=> ATP + 5-Phospho-alpha-D-ribose 1-diphosphate (R01071, EC 2.4.2.17). Catalysed by ATP phosphoribosyltransferase: hisG (THMIRHAT_09680); ATP phosphoribosyltransferase regulatory subunit: hisZ (THMIRHAT_15810).
2) 1-(5-Phospho-D-ribosyl)-ATP <=> Phosphoribosyl-AMP. 1-(5-Phospho-D-ribosyl)-ATP + H2O <=> Phosphoribosyl-AMP + Diphosphate (R04035, EC 3.6.1.31). Catalysed by phosphoribosyl-ATP pyrophosphohydrolase: hisE (THMIRHAT_02150).
3) Phosphoribosyl-AMP <=> 5-(5-Phospho-D-ribosylaminoformimino)-1-(5-phosphoribosyl)-imidazole-4-carboxamide. Phosphoribosyl-AMP + H2O <=> 5-(5-Phospho-D-ribosylaminoformimino)-1-(5-phosphoribosyl)-imidazole-4-carboxamide (R04037, EC 3.5.4.19). Catalysed by phosphoribosyl-AMP cyclohydrolase: hisI (THMIRHAT_03920).
4) 5-(5-Phospho-D-ribosylaminoformimino)-1-(5-phosphoribosyl)-imidazole-4-carboxamide <=> N-(5'-Phospho-D-1'-ribulosylformimino)-5-amino-1-(5''-phospho-D-ribosyl)-4-imidazolecarboxamide (R04640, EC 5.3.1.16). Catalysed by phosphoribosylformimino-5-aminoimidazole carboxamide ribotide isomerase: hisA (THMIRHAT_02170).
5) N-(5'-Phospho-D-1'-ribulosylformimino)-5-amino-1-(5''-phospho-D-ribosyl)-4-imidazolecarboxamide <=> D-erythro-1-(Imidazol-4-yl)glycerol 3-phosphate. N-(5'-Phospho-D-1'-ribulosylformimino)-5-amino-1-(5''-phospho-D-ribosyl)-4-imidazolecarboxamide + L-Glutamine <=> D-erythro-1-(Imidazol-4-yl)glycerol 3-phosphate + 1-(5'-Phosphoribosyl)-5-amino-4-imidazolecarboxamide + L-Glutamate (R04558, EC 4.3.2.10). Catalysed by imidazole glycerol-phosphate synthase subunit HisF: hisF1 (THMIRHAT_02160); imidazole glycerol-phosphate synthase subunit HisH: hisH (THMIRHAT_02180).
6) D-erythro-1-(Imidazol-4-yl)glycerol 3-phosphate <=> 3-(Imidazol-4-yl)-2-oxopropyl phosphate. D-erythro-1-(Imidazol-4-yl)glycerol 3-phosphate <=> 3-(Imidazol-4-yl)-2-oxopropyl phosphate + H2O (R03457, EC 4.2.1.19). Catalysed by imidazoleglycerol-phosphate dehydratase: hisB (THMIRHAT_02190).
7) 3-(Imidazol-4-yl)-2-oxopropyl phosphate <=> L-Histidinol phosphate. L-Histidinol phosphate + 2-Oxoglutarate <=> 3-(Imidazol-4-yl)-2-oxopropyl phosphate + L-Glutamate (R03243, EC 2.6.1.9). Catalysed by histidinol-phosphate aminotransferase: hisC1 (THMIRHAT_01750), hisC2 (THMIRHAT_13350).
8) L-Histidinol phosphate <=> L-Histidinol. Reaction R03013. No gene is listed for this step.
9) L-Histidinol <=> L-Histidinal. L-Histidinol + NAD+ <=> L-Histidinal + NADH + H+ (R03012, EC 1.1.1.23). Catalysed by histidinol dehydrogenase: hisD (THMIRHAT_09690).
10) L-Histidinal <=> L-Histidine. L-Histidinal + H2O + NAD+ <=> L-Histidine + NADH + H+ (R01163, EC 1.1.1.23). Catalysed by histidinol dehydrogenase: hisD.

[Siroheme biosynthesis, glutamyl-tRNA => siroheme (module M00846, complete in this genome)]
1) L-Glutamyl-tRNA(Glu) <=> (S)-4-Amino-5-oxopentanoate. Reaction R04109 (hemA), as in step 2 of module M00121.
2) (S)-4-Amino-5-oxopentanoate <=> 5-Aminolevulinate. Reaction R02272 (hemL), as in step 3 of module M00121.
3) 5-Aminolevulinate <=> Porphobilinogen. Reaction R00036 (hemB), as in step 4 of module M00121.
4) Porphobilinogen <=> Hydroxymethylbilane. Reaction R00084 (hemC), as in step 5 of module M00121.
5) Hydroxymethylbilane <=> Uroporphyrinogen III. Reaction R03165 (THMIRHAT_01200), as in step 6 of module M00121.
6) Uroporphyrinogen III <=> Precorrin 2. 2 S-Adenosyl-L-methionine + Uroporphyrinogen III <=> 2 S-Adenosyl-L-homocysteine + Precorrin 2 (R03194, EC 2.1.1.107). Catalysed by uroporphyrin-III C-methyltransferase / precorrin-2 dehydrogenase / sirohydrochlorin ferrochelatase: cysG (THMIRHAT_14780).
7) Precorrin 2 <=> Sirohydrochlorin. Precorrin 2 + NAD+ <=> Sirohydrochlorin + NADH + H+ (R03947, EC 1.3.1.76). Catalysed by uroporphyrin-III C-methyltransferase / precorrin-2 dehydrogenase / sirohydrochlorin ferrochelatase: cysG.
8) Sirohydrochlorin <=> Siroheme. Siroheme + 2 H+ <=> Fe2+ + Sirohydrochlorin (R02864, EC 4.99.1.4). Catalysed by uroporphyrin-III C-methyltransferase / precorrin-2 dehydrogenase / sirohydrochlorin ferrochelatase: cysG.

[Shikimate pathway, phosphoenolpyruvate + erythrose-4P => chorismate (module M00022, complete in this genome)]
1) Phosphoenolpyruvate + D-Erythrose 4-phosphate <=> 2-Dehydro-3-deoxy-D-arabino-heptonate 7-phosphate. Phosphoenolpyruvate + D-Erythrose 4-phosphate + H2O <=> 2-Dehydro-3-deoxy-D-arabino-heptonate 7-phosphate + Orthophosphate (R01826, EC 2.5.1.54). Catalysed by 3-deoxy-7-phosphoheptulonate synthase: THMIRHAT_10290.
2) 2-Dehydro-3-deoxy-D-arabino-heptonate 7-phosphate <=> 3-Dehydroquinate. 2-Dehydro-3-deoxy-D-arabino-heptonate 7-phosphate <=> 3-Dehydroquinate + Orthophosphate (R03083, EC 4.2.3.4). Catalysed by 3-dehydroquinate synthase: aroB (THMIRHAT_01710).
3) 3-Dehydroquinate <=> 3-Dehydroshikimate. 3-Dehydroquinate <=> 3-Dehydroshikimate + H2O (R03084, EC 4.2.1.10). Catalysed by 3-dehydroquinate dehydratase II: aroQ (THMIRHAT_06140).
4) 3-Dehydroshikimate <=> Shikimate. Shikimate + NADP+ <=> 3-Dehydroshikimate + NADPH + H+ (R02413, EC 1.1.1.25). Catalysed by shikimate dehydrogenase: aroE (THMIRHAT_20890).
5) Shikimate <=> Shikimate 3-phosphate. ATP + Shikimate <=> ADP + Shikimate 3-phosphate (R02412, EC 2.7.1.71). Catalysed by shikimate kinase: aroK (THMIRHAT_01700).
6) Shikimate 3-phosphate <=> 5-O-(1-Carboxyvinyl)-3-phosphoshikimate. Phosphoenolpyruvate + Shikimate 3-phosphate <=> Orthophosphate + 5-O-(1-Carboxyvinyl)-3-phosphoshikimate (R03460, EC 2.5.1.19). Catalysed by cyclohexadieny/prephenate dehydrogenase / 3-phosphoshikimate 1-carboxyvinyltransferase: THMIRHAT_13330.
7) 5-O-(1-Carboxyvinyl)-3-phosphoshikimate <=> Chorismate. 5-O-(1-Carboxyvinyl)-3-phosphoshikimate <=> Chorismate + Orthophosphate (R01714, EC 4.2.3.5). Catalysed by chorismate synthase: aroC (THMIRHAT_17660).

[Tryptophan biosynthesis, chorismate => tryptophan (module M00023, complete in this genome)]
1) Chorismate <=> Anthranilate. Chorismate + Ammonia <=> Anthranilate + Pyruvate + H2O (R00985, EC 4.1.3.27). Catalysed by anthranilate synthase component I: trpE_1 (THMIRHAT_04290); anthranilate synthase component II: trpG (THMIRHAT_04300). Alternatively: Chorismate + L-Glutamine <=> Anthranilate + Pyruvate + L-Glutamate (R00986, EC 4.1.3.27). Catalysed by anthranilate synthase component I: trpE_1; anthranilate synthase component II: trpG.
2) Anthranilate <=> N-(5-Phospho-D-ribosyl)anthranilate. N-(5-Phospho-D-ribosyl)anthranilate + Diphosphate <=> Anthranilate + 5-Phospho-alpha-D-ribose 1-diphosphate (R01073, EC 2.4.2.18). Catalysed by anthranilate phosphoribosyltransferase: trpD (THMIRHAT_04310).
3) N-(5-Phospho-D-ribosyl)anthranilate <=> 1-(2-Carboxyphenylamino)-1-deoxy-D-ribulose 5-phosphate (R03509, EC 5.3.1.24). Catalysed by phosphoribosylanthranilate isomerase: trpF (THMIRHAT_17030).
4) 1-(2-Carboxyphenylamino)-1-deoxy-D-ribulose 5-phosphate <=> Indoleglycerol phosphate. 1-(2-Carboxyphenylamino)-1-deoxy-D-ribulose 5-phosphate <=> Indoleglycerol phosphate + CO2 + H2O (R03508, EC 4.1.1.48). Catalysed by indole-3-glycerol phosphate synthase: trpC (THMIRHAT_04320).
5) Indoleglycerol phosphate <=> L-Tryptophan. L-Serine + Indoleglycerol phosphate <=> L-Tryptophan + D-Glyceraldehyde 3-phosphate + H2O (R02722, EC 4.2.1.20). Catalysed by tryptophan synthase alpha chain: trpA (THMIRHAT_17010); tryptophan synthase beta chain: trpB (THMIRHAT_17020).

[Threonine biosynthesis, aspartate => homoserine => threonine (module M00018, complete in this genome)]
1) L-Aspartate <=> 4-Phospho-L-aspartate. ATP + L-Aspartate <=> ADP + 4-Phospho-L-aspartate (R00480, EC 2.7.2.4). Catalysed by aspartate kinase: lysC (THMIRHAT_10670).
2) 4-Phospho-L-aspartate <=> L-Aspartate 4-semialdehyde. L-Aspartate 4-semialdehyde + Orthophosphate + NADP+ <=> 4-Phospho-L-aspartate + NADPH + H+ (R02291, EC 1.2.1.11). Catalysed by aspartate-semialdehyde dehydrogenase: asd (THMIRHAT_17050).
3) L-Aspartate 4-semialdehyde <=> L-Homoserine. L-Homoserine + NAD+ <=> L-Aspartate 4-semialdehyde + NADH + H+ (R01773, EC 1.1.1.3). Catalysed by homoserine dehydrogenase: hom (THMIRHAT_15120). Alternatively: L-Homoserine + NADP+ <=> L-Aspartate 4-semialdehyde + NADPH + H+ (R01775, EC 1.1.1.3). Catalysed by homoserine dehydrogenase: hom.
4) L-Homoserine <=> O-Phospho-L-homoserine. ATP + L-Homoserine <=> ADP + O-Phospho-L-homoserine (R01771, EC 2.7.1.39). Catalysed by homoserine kinase type II: thrB (THMIRHAT_00250).
5) O-Phospho-L-homoserine <=> L-Threonine. O-Phospho-L-homoserine + H2O <=> L-Threonine + Orthophosphate (R01466, EC 4.2.3.1). Catalysed by threonine synthase: thrC (THMIRHAT_15110).

[Leucine biosynthesis, 2-oxoisovalerate => 2-oxoisocaproate (module M00432, complete in this genome)]
1) 3-Methyl-2-oxobutanoic acid + Acetyl-CoA <=> alpha-Isopropylmalate. alpha-Isopropylmalate + CoA <=> Acetyl-CoA + 3-Methyl-2-oxobutanoic acid + H2O (R01213, EC 2.3.3.13). Catalysed by 2-isopropylmalate synthase: leuA (THMIRHAT_07060), leuA-2 (THMIRHAT_07100).
2) alpha-Isopropylmalate <=> (2R,3S)-3-Isopropylmalate. alpha-Isopropylmalate <=> 2-Isopropylmaleate + H2O (R03968, EC 4.2.1.33). Catalysed by 3-isopropylmalate/(R)-2-methylmalate dehydratase large subunit: leuC (THMIRHAT_17100); 3-isopropylmalate/(R)-2-methylmalate dehydratase small subunit: leuD (THMIRHAT_17090). Then: (2R,3S)-3-Isopropylmalate <=> 2-Isopropylmaleate + H2O (R04001, EC 4.2.1.33). Catalysed by 3-isopropylmalate/(R)-2-methylmalate dehydratase large subunit: leuC; 3-isopropylmalate/(R)-2-methylmalate dehydratase small subunit: leuD.
3) (2R,3S)-3-Isopropylmalate => 4-Methyl-2-oxopentanoate. (2R,3S)-3-Isopropylmalate + NAD+ <=> (2S)-2-Isopropyl-3-oxosuccinate + NADH + H+ (R04426, EC 1.1.1.85). Catalysed by 3-isopropylmalate dehydrogenase: leuB (THMIRHAT_17080). Then: 4-Methyl-2-oxopentanoate + CO2 <=> (2S)-2-Isopropyl-3-oxosuccinate (R01652). Non-enzymatic.

[dTDP-L-Rha biosynthesis, Glc-1P => dTDP-L-Rha (module M00793, complete in this genome)]
1) D-Glucose 1-phosphate <=> dTDP-glucose. dTTP + D-Glucose 1-phosphate <=> Diphosphate + dTDP-glucose (R02328, EC 2.7.7.24). Catalysed by glucose-1-phosphate thymidylyltransferase: rmlA (THMIRHAT_08410), rfbA (THMIRHAT_20560).
2) dTDP-glucose <=> dTDP-4-oxo-6-deoxy-D-glucose. dTDP-glucose <=> dTDP-4-oxo-6-deoxy-D-glucose + H2O (R06513, EC 4.2.1.46). Catalysed by dTDP-glucose 4,6-dehydratase: rfbB (THMIRHAT_20590).
3) dTDP-4-oxo-6-deoxy-D-glucose <=> dTDP-4-dehydro-beta-L-rhamnose (R06514, EC 5.1.3.13). Catalysed by dTDP-4-dehydrorhamnose 3,5-epimerase: THMIRHAT_20570.
4) dTDP-4-dehydro-beta-L-rhamnose <=> dTDP-L-rhamnose. dTDP-L-rhamnose + NADP+ <=> dTDP-4-dehydro-beta-L-rhamnose + NADPH + H+ (R02777, EC 1.1.1.133). Catalysed by dTDP-4-dehydrorhamnose reductase: rfbD (THMIRHAT_20580).

[C10-C20 isoprenoid biosynthesis, bacteria (module M00364, complete in this genome)]
1) Dimethylallyl diphosphate + Isopentenyl diphosphate <=> Geranyl diphosphate. Dimethylallyl diphosphate + Isopentenyl diphosphate <=> Diphosphate + Geranyl diphosphate (R01658, EC 2.5.1.1). Catalysed by farnesyl diphosphate synthase: THMIRHAT_10340.
2) Geranyl diphosphate + Isopentenyl diphosphate <=> trans,trans-Farnesyl diphosphate. Geranyl diphosphate + Isopentenyl diphosphate <=> Diphosphate + trans,trans-Farnesyl diphosphate (R02003, EC 2.5.1.10). Catalysed by farnesyl diphosphate synthase: THMIRHAT_10340.
3) trans,trans-Farnesyl diphosphate + Isopentenyl diphosphate <=> Geranylgeranyl diphosphate. Reaction R02061. No gene is listed for this step.

[Riboflavin biosynthesis, plants and bacteria, GTP => riboflavin/FMN/FAD (module M00125, partly present)]
1) GTP <=> 2,5-Diamino-6-(5-phospho-D-ribosylamino)pyrimidin-4(3H)-one. GTP + 4 H2O <=> Formate + 2,5-Diamino-6-(5-phospho-D-ribosylamino)pyrimidin-4(3H)-one + 2 Orthophosphate (R00425, EC 3.5.4.25). Catalysed by 3,4-dihydroxy 2-butanone 4-phosphate synthase / GTP cyclohydrolase II: ribB (THMIRHAT_10250).
2) 2,5-Diamino-6-(5-phospho-D-ribosylamino)pyrimidin-4(3H)-one <=> 5-Amino-6-(5'-phosphoribosylamino)uracil. 2,5-Diamino-6-(5-phospho-D-ribosylamino)pyrimidin-4(3H)-one + H2O <=> 5-Amino-6-(5'-phosphoribosylamino)uracil + Ammonia (R03459, EC 3.5.4.26). Catalysed by diaminohydroxyphosphoribosylaminopyrimidine deaminase / 5-amino-6-(5-phosphoribosylamino)uracil reductase: THMIRHAT_10230.
3) 5-Amino-6-(5'-phosphoribosylamino)uracil <=> 5-Amino-6-(5'-phospho-D-ribitylamino)uracil. 5-Amino-6-(5'-phospho-D-ribitylamino)uracil + NADP+ <=> 5-Amino-6-(5'-phosphoribosylamino)uracil + NADPH + H+ (R03458, EC 1.1.1.193). Catalysed by diaminohydroxyphosphoribosylaminopyrimidine deaminase / 5-amino-6-(5-phosphoribosylamino)uracil reductase: THMIRHAT_10230.
4) 5-Amino-6-(5'-phospho-D-ribitylamino)uracil <=> 5-Amino-6-(1-D-ribitylamino)uracil. Reaction R07280. No gene is listed for this step.
5) New starting compound: D-Ribulose 5-phosphate <=> L-3,4-Dihydroxybutan-2-one 4-phosphate. D-Ribulose 5-phosphate <=> L-3,4-Dihydroxybutan-2-one 4-phosphate + Formate (R07281, EC 4.1.99.12). Catalysed by 3,4-dihydroxy 2-butanone 4-phosphate synthase / GTP cyclohydrolase II: ribB.
6) 5-Amino-6-(1-D-ribitylamino)uracil + L-3,4-Dihydroxybutan-2-one 4-phosphate <=> 6,7-Dimethyl-8-(D-ribityl)lumazine. 5-Amino-6-(1-D-ribitylamino)uracil + L-3,4-Dihydroxybutan-2-one 4-phosphate <=> 6,7-Dimethyl-8-(D-ribityl)lumazine + 2 H2O + Orthophosphate (R04457, EC 2.5.1.78). Catalysed by 6,7-dimethyl-8-ribityllumazine synthase: ribH (THMIRHAT_10260).
7) 6,7-Dimethyl-8-(D-ribityl)lumazine <=> Riboflavin. 2 6,7-Dimethyl-8-(D-ribityl)lumazine <=> Riboflavin + 5-Amino-6-(1-D-ribitylamino)uracil (R00066, EC 2.5.1.9). Catalysed by riboflavin synthase: THMIRHAT_10240.
8) Riboflavin <=> FMN. ATP + Riboflavin <=> ADP + FMN (R00549, EC 2.7.1.26). Catalysed by riboflavin kinase / FMN adenylyltransferase: THMIRHAT_05730.
9) FMN <=> FAD. ATP + FMN <=> Diphosphate + FAD (R00161, EC 2.7.7.2). Catalysed by riboflavin kinase / FMN adenylyltransferase: THMIRHAT_05730.

[Lysine biosynthesis, DAP aminotransferase pathway, aspartate => lysine (module M00527, partly present)]
1) L-Aspartate <=> 4-Phospho-L-aspartate. Reaction R00480 (lysC), as in step 1 of module M00018.
2) 4-Phospho-L-aspartate <=> L-Aspartate 4-semialdehyde. Reaction R02291 (asd), as in step 2 of module M00018.
3) L-Aspartate 4-semialdehyde <=> (2S,4S)-4-Hydroxy-2,3,4,5-tetrahydrodipicolinate. L-Aspartate 4-semialdehyde + Pyruvate <=> (2S,4S)-4-Hydroxy-2,3,4,5-tetrahydrodipicolinate + H2O (R10147, EC 4.3.3.7). Catalysed by 4-hydroxy-tetrahydrodipicolinate synthase: dapA (THMIRHAT_11810).
4) (2S,4S)-4-Hydroxy-2,3,4,5-tetrahydrodipicolinate <=> 2,3,4,5-Tetrahydrodipicolinate. 2,3,4,5-Tetrahydrodipicolinate + NAD+ + H2O <=> (2S,4S)-4-Hydroxy-2,3,4,5-tetrahydrodipicolinate + NADH + H+ (R04198, EC 1.17.1.8). Catalysed by 4-hydroxy-tetrahydrodipicolinate reductase: dapB (THMIRHAT_16100). Alternatively: 2,3,4,5-Tetrahydrodipicolinate + NADP+ + H2O <=> (2S,4S)-4-Hydroxy-2,3,4,5-tetrahydrodipicolinate + NADPH + H+ (R04199, EC 1.17.1.8). Catalysed by 4-hydroxy-tetrahydrodipicolinate reductase: dapB.
5) 2,3,4,5-Tetrahydrodipicolinate <=> LL-2,6-Diaminoheptanedioate. Reaction R07613. No gene is listed for this step.
6) LL-2,6-Diaminoheptanedioate <=> meso-2,6-Diaminoheptanedioate (R02735, EC 5.1.1.7). Catalysed by diaminopimelate epimerase: dapF (THMIRHAT_19400).
7) meso-2,6-Diaminoheptanedioate <=> L-Lysine. meso-2,6-Diaminoheptanedioate <=> L-Lysine + CO2 (R00451, EC 4.1.1.20). Catalysed by diaminopimelate decarboxylase: lysA (THMIRHAT_03510).

[Ubiquinone biosynthesis, prokaryotes, chorismate (+ polyprenyl-PP) => ubiquinol (module M00117, partly present)]
1) Chorismate <=> 4-Hydroxybenzoate. 4-Hydroxybenzoate + Pyruvate <=> Chorismate (R01302, EC 4.1.3.40). Catalysed by chorismate lyase: ubiC (THMIRHAT_01540).
2) 4-Hydroxybenzoate + all-trans-Polyprenyl diphosphate <=> 4-Hydroxy-3-polyprenylbenzoate. all-trans-Polyprenyl diphosphate + 4-Hydroxybenzoate <=> 4-Hydroxy-3-polyprenylbenzoate + Diphosphate (R05000, EC 2.5.1.39). Catalysed by 4-hydroxybenzoate polyprenyltransferase: ubiA (THMIRHAT_01500).
3) 4-Hydroxy-3-polyprenylbenzoate <=> 2-Polyprenylphenol. Reaction R04985. No gene is listed for this step.
4) 2-Polyprenylphenol <=> 2-Polyprenyl-6-hydroxyphenol. 2-Polyprenylphenol + NADPH + H+ + Oxygen <=> 2-Polyprenyl-6-hydroxyphenol + NADP+ + H2O (R08768, EC 1.14.13.240). Catalysed by 2-polyprenylphenol 6-hydroxylase: THMIRHAT_11760.
5) 2-Polyprenyl-6-hydroxyphenol <=> 2-Polyprenyl-6-methoxyphenol. 2-Polyprenyl-6-hydroxyphenol + S-Adenosyl-L-methionine <=> 2-Polyprenyl-6-methoxyphenol + S-Adenosyl-L-homocysteine (R08769, EC 2.1.1.222). Catalysed by 2-polyprenyl-6-hydroxyphenyl methylase / 3-demethylubiquinone-9 3-methyltransferase: ubiG (THMIRHAT_13390).
6) 2-Polyprenyl-6-methoxyphenol <=> 2-Methoxy-6-all-trans-polyprenyl-1,4-benzoquinol. 2-Polyprenyl-6-methoxyphenol + Oxygen <=> 2-Methoxy-6-all-trans-polyprenyl-1,4-benzoquinol + H2O (R12658, EC 1.14.13.-). Catalysed by 2-octaprenyl-6-methoxyphenol hydroxylase: ubiH (THMIRHAT_11750).
7) 2-Methoxy-6-all-trans-polyprenyl-1,4-benzoquinol <=> 5-Methoxy-2-methyl-3-(all-trans-polyprenyl)benzene-1,4-diol. S-Adenosyl-L-methionine + 2-Methoxy-6-all-trans-polyprenyl-1,4-benzoquinol <=> S-Adenosyl-L-homocysteine + 5-Methoxy-2-methyl-3-(all-trans-polyprenyl)benzene-1,4-diol (R09737, EC 2.1.1.201). Catalysed by demethylmenaquinone methyltransferase / 2-methoxy-6-polyprenyl-1,4-benzoquinol methylase: ubiE (THMIRHAT_19470).
8) 5-Methoxy-2-methyl-3-(all-trans-polyprenyl)benzene-1,4-diol <=> 3-Demethylubiquinol. Reaction R12067. No gene is listed for this step.
9) 3-Demethylubiquinol <=> Ubiquinol. S-Adenosyl-L-methionine + 3-Demethylubiquinol <=> S-Adenosyl-L-homocysteine + Ubiquinol (R12657, EC 2.1.1.64). Catalysed by 2-polyprenyl-6-hydroxyphenyl methylase / 3-demethylubiquinone-9 3-methyltransferase: ubiG.

[C5 isoprenoid biosynthesis, mevalonate pathway (module M00095, partly present)]
1) Acetyl-CoA <=> Acetoacetyl-CoA. Reaction R00238. No gene is listed for this step.
2) Acetoacetyl-CoA + Acetyl-CoA <=> (S)-3-Hydroxy-3-methylglutaryl-CoA. (S)-3-Hydroxy-3-methylglutaryl-CoA + CoA <=> Acetyl-CoA + H2O + Acetoacetyl-CoA (R01978, EC 2.3.3.10). Catalysed by hydroxymethylglutaryl-CoA synthase: THMIRHAT_05350.
3) (S)-3-Hydroxy-3-methylglutaryl-CoA <=> (R)-Mevalonate. (R)-Mevalonate + CoA + 2 NADP+ <=> (S)-3-Hydroxy-3-methylglutaryl-CoA + 2 NADPH + 2 H+ (R02082, EC 1.1.1.34). Catalysed by hydroxymethylglutaryl-CoA reductase (NADPH): THMIRHAT_05370.
4) (R)-Mevalonate <=> (R)-5-Phosphomevalonate. ATP + (R)-Mevalonate <=> ADP + (R)-5-Phosphomevalonate (R02245, EC 2.7.1.36). Catalysed by mevalonate kinase: THMIRHAT_05330, THMIRHAT_05340.
5) (R)-5-Phosphomevalonate <=> (R)-5-Diphosphomevalonate. Reaction R03245. No gene is listed for this step.
6) (R)-5-Diphosphomevalonate <=> Isopentenyl diphosphate. ATP + (R)-5-Diphosphomevalonate <=> ADP + Orthophosphate + Isopentenyl diphosphate + CO2 (R01121, EC 4.1.1.33). Catalysed by diphosphomevalonate decarboxylase: THMIRHAT_05320.
7) Isopentenyl diphosphate <=> Dimethylallyl diphosphate (R01123, EC 5.3.3.2). Catalysed by isopentenyl-diphosphate Delta-isomerase: fni (THMIRHAT_05360).

[Ornithine-ammonia cycle (module M00978, partly present)]
1) Ammonia <=> L-Glutamine. ATP + L-Glutamate + Ammonia <=> ADP + Orthophosphate + L-Glutamine (R00253, EC 6.3.1.2). Catalysed by glutamine synthetase: THMIRHAT_06250.
2) L-Glutamine <=> Carbamoyl phosphate. 2 ATP + L-Glutamine + HCO3- + H2O <=> 2 ADP + Orthophosphate + L-Glutamate + Carbamoyl phosphate (R00575, EC 6.3.5.5). Catalysed by carbamoyl-phosphate synthase large subunit: carB (THMIRHAT_16040); carbamoyl-phosphate synthase small subunit: carA (THMIRHAT_16050).
3) Carbamoyl phosphate <=> L-Citrulline. Carbamoyl phosphate + L-Ornithine <=> Orthophosphate + L-Citrulline (R01398, EC 2.1.3.3). Catalysed by ornithine carbamoyltransferase: argF (THMIRHAT_06340).
4) L-Citrulline <=> N-(L-Arginino)succinate. ATP + L-Citrulline + L-Aspartate <=> AMP + Diphosphate + N-(L-Arginino)succinate (R01954, EC 6.3.4.5). Catalysed by argininosuccinate synthase: argG (THMIRHAT_15770).
5) N-(L-Arginino)succinate <=> L-Arginine. N-(L-Arginino)succinate <=> Fumarate + L-Arginine (R01086, EC 4.3.2.1). Catalysed by argininosuccinate lyase: argH (THMIRHAT_01170).
6) L-Arginine <=> CO2 + Ammonia. Reaction R13308. No gene is listed for this step.

[Pantothenate biosynthesis, valine/L-aspartate => pantothenate (module M00119, partly present)]
1) L-Valine <=> 3-Methyl-2-oxobutanoic acid. Reaction R01214 (ilvE), as in step 5 of module M00019.
2) 3-Methyl-2-oxobutanoic acid <=> 2-Dehydropantoate. 5,10-Methylenetetrahydrofolate + 3-Methyl-2-oxobutanoic acid + H2O <=> Tetrahydrofolate + 2-Dehydropantoate (R01226, EC 2.1.2.11). Catalysed by 3-methyl-2-oxobutanoate hydroxymethyltransferase: panB (THMIRHAT_17870).
3) 2-Dehydropantoate <=> (R)-Pantoate. Reaction R02472. No gene is listed for this step.
4) New starting compound: L-Aspartate <=> beta-Alanine. L-Aspartate <=> beta-Alanine + CO2 (R00489, EC 4.1.1.11). Catalysed by aspartate 1-decarboxylase: panD (THMIRHAT_17830).
5) (R)-Pantoate + beta-Alanine <=> Pantothenate. ATP + (R)-Pantoate + beta-Alanine <=> AMP + Diphosphate + Pantothenate (R02473, EC 6.3.2.1). Catalysed by pantoate--beta-alanine ligase: panC (THMIRHAT_17860).

[Trehalose biosynthesis, D-glucose-1P => trehalose (module M00565, partly present)]
1) D-Glucose 1-phosphate <=> ADP-glucose. ATP + D-Glucose 1-phosphate <=> Diphosphate + ADP-glucose (R00948, EC 2.7.7.27). Catalysed by glucose-1-phosphate adenylyltransferase: glgC (THMIRHAT_05910).
2) ADP-glucose <=> Amylose. ADP-glucose + Amylose <=> ADP + Amylose (R02421, EC 2.4.1.21). Catalysed by starch synthase: glgA (THMIRHAT_05950).
3) Amylose <=> Starch (R02110, EC 2.4.1.18). Catalysed by 1,4-alpha-glucan branching enzyme: glgB (THMIRHAT_05940).
4) Starch <=> Maltodextrin. Reaction R11261. No gene is listed for this step.
5) Maltodextrin <=> 1-alpha-D-[(1->4)-alpha-D-Glucosyl](n-1)-alpha-D-glucopyranoside. Reaction R01824. No gene is listed for this step.
6) 1-alpha-D-[(1->4)-alpha-D-Glucosyl](n-1)-alpha-D-glucopyranoside <=> alpha,alpha-Trehalose. Reaction R11256. No gene is listed for this step.

[Tyrosine biosynthesis, chorismate => arogenate => tyrosine (module M00040, partly present)]
1) Chorismate <=> Prephenate (R01715, EC 5.4.99.5). Catalysed by chorismate mutase / prephenate dehydratase: pheA (THMIRHAT_13360).
2) Prephenate <=> L-Arogenate. Reaction R01731. No gene is listed for this step.
3) L-Arogenate <=> L-Tyrosine. L-Arogenate + NAD+ <=> L-Tyrosine + CO2 + NADH + H+ (R00732, EC 1.3.1.43). Catalysed by cyclohexadieny/prephenate dehydrogenase / 3-phosphoshikimate 1-carboxyvinyltransferase: THMIRHAT_13330.

[Further reactions]
  D-Ribulose 1,5-bisphosphate <=> 2-Phosphoglycolate + 3-Phospho-D-glycerate. D-Ribulose 1,5-bisphosphate + Oxygen <=> 3-Phospho-D-glycerate + 2-Phosphoglycolate (R03140, EC 4.1.1.39). Catalysed by ribulose-bisphosphate carboxylase large chain: cbbL_1 (THMIRHAT_18760), cbbM (THMIRHAT_19180), cbbL_2 (THMIRHAT_21380); ribulose-bisphosphate carboxylase small chain: rbcS_1 (THMIRHAT_18750), rbcS_2 (THMIRHAT_21370).
  2-Phosphoglycolate <=> Glycolate. 2-Phosphoglycolate + H2O <=> Glycolate + Orthophosphate (R01334, EC 3.1.3.18). Catalysed by phosphoglycolate phosphatase: gph1 (THMIRHAT_04280), THMIRHAT_15640.
  Glycolate + Oxygen <=> Glyoxylate + Hydrogen peroxide (R00475, EC 1.1.3.15). Catalysed by glycolate dehydrogenase FAD-linked subunit: THMIRHAT_21790; glycolate dehydrogenase FAD-binding subunit: glcE (THMIRHAT_21800); glycolate dehydrogenase iron-sulfur subunit: THMIRHAT_21810.
  Glyoxylate + L-Glutamate <=> 2-Oxoglutarate + Glycine. Glycine + 2-Oxoglutarate <=> Glyoxylate + L-Glutamate (R00372, EC 2.6.1.44). Catalysed by alanine-glyoxylate transaminase / serine-glyoxylate transaminase / serine-pyruvate transaminase: agxT (THMIRHAT_21780).
  Glycine <=> L-Serine. 5,10-Methylenetetrahydrofolate + Glycine + H2O <=> Tetrahydrofolate + L-Serine (R00945, EC 2.1.2.1). Catalysed by glycine hydroxymethyltransferase: glyA2 (THMIRHAT_10210).
  L-Serine + Glyoxylate <=> Hydroxypyruvate + Glycine (R00588, EC 2.6.1.45). Catalysed by alanine-glyoxylate transaminase / serine-glyoxylate transaminase / serine-pyruvate transaminase: agxT.
  Glycine <=> Ammonia. Glycine + Tetrahydrofolate + NAD+ <=> 5,10-Methylenetetrahydrofolate + Ammonia + CO2 + NADH + H+ (R01221, EC 1.4.1.27). Catalysed by dihydrolipoyl dehydrogenase: lpdA (THMIRHAT_09850), THMIRHAT_17460; glycine cleavage system H protein: gcvH (THMIRHAT_03470).
  1,4-Dihydroxy-2-naphthoate + all-trans-Polyprenyl diphosphate <=> Demethylmenaquinol. all-trans-Polyprenyl diphosphate + 1,4-Dihydroxy-2-naphthoate <=> Demethylmenaquinol + Diphosphate + CO2 (R10757, EC 2.5.1.74). Catalysed by 1,4-dihydroxy-2-naphthoate polyprenyltransferase: menA (THMIRHAT_13620).
  Demethylmenaquinol <=> Menaquinol. Demethylmenaquinol + S-Adenosyl-L-methionine <=> Menaquinol + S-Adenosyl-L-homocysteine (R09736, EC 2.1.1.163). Catalysed by demethylmenaquinone methyltransferase / 2-methoxy-6-polyprenyl-1,4-benzoquinol methylase: ubiE.
  D-Mannose 6-phosphate <=> D-Mannose 1-phosphate (R01818, EC 5.4.2.8). Catalysed by phosphomannomutase: manB (THMIRHAT_22450); phosphomannomutase / phosphoglucomutase: algC (THMIRHAT_03030).
  D-Mannose 1-phosphate <=> GDP-mannose. GTP + D-Mannose 1-phosphate <=> Diphosphate + GDP-mannose (R00885, EC 2.7.7.13). Catalysed by mannose-1-phosphate guanylyltransferase: xanB (THMIRHAT_22440).
  Anthraniloyl-CoA <=> 2-Methylquinolin-4-ol. Anthraniloyl-CoA + 2 Malonyl-CoA <=> 2-Methylquinolin-4-ol + 3 CO2 + 3 CoA (R12049, EC 2.3.1.-). Catalysed by acyl carrier protein: acpP (THMIRHAT_15560).
  Indoleglycerol phosphate <=> Indole. Indoleglycerol phosphate <=> Indole + D-Glyceraldehyde 3-phosphate (R02340, EC 4.2.1.20). Catalysed by tryptophan synthase alpha chain: trpA; tryptophan synthase beta chain: trpB.
  L-Methionine <=> S-Adenosyl-L-methionine. Orthophosphate + Diphosphate + S-Adenosyl-L-methionine <=> ATP + L-Methionine + H2O (R00177, EC 2.5.1.6). Catalysed by S-adenosylmethionine synthetase: metK (THMIRHAT_05440).
  Acetyl-CoA + Oxaloacetate <=> Citrate. Citrate + CoA <=> Acetyl-CoA + H2O + Oxaloacetate (R00351, EC 2.3.3.5). Catalysed by 2-methylcitrate synthase: THMIRHAT_19860.
